A KEGG organism pathway
Organism: Marinobacter sp. RI1 (Prokaryotes > Bacteria > other Gammaproteobacteria > Marinobacter)
Genes are placed on KEGG's reference pathway by orthology. The organism may not use every step.
Only part of this genome's gene assignments is listed here.

## Reaction sequence 1 (genes listed for only part of it)
1. UDP-N-acetyl-alpha-D-glucosamine => UDP-3-O-(3-hydroxytetradecanoyl)-N-acetylglucosamine. (3R)-3-Hydroxytetradecanoyl-[acyl-carrier protein] + UDP-N-acetyl-alpha-D-glucosamine <=> Acyl-carrier protein + UDP-3-O-(3-hydroxytetradecanoyl)-N-acetylglucosamine (R04567, EC 2.3.1.129). Catalysed by UDP-N-acetylglucosamine acyltransferase: lpxA (MspRI1_18100).
2. UDP-3-O-(3-hydroxytetradecanoyl)-N-acetylglucosamine => UDP-3-O-(3-hydroxytetradecanoyl)-D-glucosamine. UDP-3-O-(3-hydroxytetradecanoyl)-N-acetylglucosamine + H2O <=> UDP-3-O-(3-hydroxytetradecanoyl)-D-glucosamine + Acetate (R04587, EC 3.5.1.108). Catalysed by UDP-3-O-[3-hydroxymyristoyl] N-acetylglucosamine deacetylase: lpxC (MspRI1_32450).
3. UDP-3-O-(3-hydroxytetradecanoyl)-D-glucosamine => UDP-2,3-bis(3-hydroxytetradecanoyl)glucosamine. UDP-3-O-(3-hydroxytetradecanoyl)-D-glucosamine + (3R)-3-Hydroxytetradecanoyl-[acyl-carrier protein] <=> UDP-2,3-bis(3-hydroxytetradecanoyl)glucosamine + Acyl-carrier protein (R04550, EC 2.3.1.191). Catalysed by UDP-3-O-[3-hydroxymyristoyl] glucosamine N-acyltransferase: lpxD (MspRI1_18080).
4. UDP-2,3-bis(3-hydroxytetradecanoyl)glucosamine => Lipid X. UDP-2,3-bis(3-hydroxytetradecanoyl)glucosamine + H2O <=> UMP + Lipid X (R04549, EC 3.6.1.54). Catalysed by UDP-2,3-diacylglucosamine hydrolase: lpxH (MspRI1_26280).
5. UDP-2,3-bis(3-hydroxytetradecanoyl)glucosamine + Lipid X => Lipid A disaccharide. UDP-2,3-bis(3-hydroxytetradecanoyl)glucosamine + Lipid X <=> UDP + Lipid A disaccharide (R04606, EC 2.4.1.182). Catalysed by lipid-A-disaccharide synthase: lpxB (MspRI1_18110).
6. Lipid A disaccharide => 2,3,2'3'-Tetrakis(3-hydroxytetradecanoyl)-D-glucosaminyl-1,6-beta-D-glucosamine 1,4'-bisphosphate. ATP + Lipid A disaccharide <=> ADP + 2,3,2'3'-Tetrakis(3-hydroxytetradecanoyl)-D-glucosaminyl-1,6-beta-D-glucosamine 1,4'-bisphosphate (R04657, EC 2.7.1.130). Catalysed by tetraacyldisaccharide 4'-kinase: lpxK (MspRI1_25210).
7. 2,3,2'3'-Tetrakis(3-hydroxytetradecanoyl)-D-glucosaminyl-1,6-beta-D-glucosamine 1,4'-bisphosphate => 3-Deoxy-D-manno-octulosonyl-lipid IV(A). 2,3,2'3'-Tetrakis(3-hydroxytetradecanoyl)-D-glucosaminyl-1,6-beta-D-glucosamine 1,4'-bisphosphate + CMP-3-deoxy-D-manno-octulosonate <=> 3-Deoxy-D-manno-octulosonyl-lipid IV(A) + CMP (R04658, EC 2.4.99.12). Catalysed by 3-deoxy-D-manno-octulosonic-acid transferase: waaA (MspRI1_33600).
8. 3-Deoxy-D-manno-octulosonyl-lipid IV(A) => KDO2-lipid IVA. 3-Deoxy-D-manno-octulosonyl-lipid IV(A) + CMP-3-deoxy-D-manno-octulosonate <=> KDO2-lipid IVA + CMP (R05074, EC 2.4.99.13). Catalysed by 3-deoxy-D-manno-octulosonic-acid transferase: waaA.
9. KDO2-lipid IVA => Lauroyl-KDO2-lipid IV(A). Reaction R05146.
10. Lauroyl-KDO2-lipid IV(A) => KDO2-lipid A. Reaction R05075.

## Further reactions
* 3-Deoxy-D-manno-octulosonyl-lipid IV(A) + CMP-3-deoxy-D-manno-octulosonate <=> Di[3-deoxy-D-manno-octulosonyl]-lipid IV(A) + CMP (R06285, EC 2.4.99.13). Catalysed by 3-deoxy-D-manno-octulosonic-acid transferase: waaA.

The pathway described above: Lipopolysaccharide biosynthesis - Marinobacter sp. RI1
KEGG pathway mrx00540
Class: Metabolism > Glycan biosynthesis and metabolism
